A KEGG organism pathway
Organism: Enterococcus sp. CR-Ec1 (Prokaryotes > Bacteria > Bacilli > Enterococcus)
Derived from the reference map by orthology, which does not show that the pathway is active here.
Only part of this genome's gene assignments is listed here.

Reactions
Chloroacetic acid => Glycolate. Chloroacetic acid + H2O <=> Glycolate + Hydrochloric acid (R05287, EC 3.8.1.2). Catalysed by 2-haloacid dehalogenase: CXM95_15560.
4-Chlorocatechol => 5-Chloro-2-hydroxymuconic semialdehyde. 4-Chlorocatechol + Oxygen <=> 5-Chloro-2-hydroxymuconic semialdehyde (R05406, EC 1.13.11.2). Catalysed by catechol 2,3-dioxygenase: CXM95_02060.

Name of this pathway: Chlorocyclohexane and chlorobenzene degradation - Enterococcus sp. CR-Ec1
KEGG pathway eni00361
Class: Metabolism > Xenobiotics biodegradation and metabolism
